Organism: Bos taurus
Category: Metabolic

## Description
A triglyceride (TG, triacylglycerol, TAG, or triacylglyceride) is an ester derived from glycerol and three fatty acids. Triglycerides are the main constituents of body fat in humans and other animals, as well as vegetable fat. They are also present in the blood to enable the bidirectional transference of adipose fat and blood glucose from the liver, and are a major component of human skin oils (Wikipedia). De novo biosynthesis of triglycerides is also known as the phosphatidic acid pathway, and it is mainly associated with the liver and adipose tissue. All membrane-localized enzymes are coloured dark green in the image. First, dihydroxyacetone phosphate (or glycerone phosphate) from glycolysis is used by the cytosolic enzyme glycerol-3-phosphate dehydrogenase [NAD(+)] to synthesize sn-glycerol 3-phosphate. Second, the mitochondrial outer membrane enzyme glycerol-3-phosphate acyltransferase esterifies an acyl-group to the sn-1 position of sn-glycerol 3-phosphate to form 1-acyl-sn-glycerol 3-phosphate (lysophosphatidic acid or LPA). The next three steps are localized to the endoplasmic reticulum membrane. The enzyme 1-acyl-sn-glycerol-3-phosphate acyltransferase converts LPA into phosphatidic acid (1,2-diacyl-sn-glycerol 3-phosphate) by esterifying an acyl-group to the sn-2 position of the glycerol backbone. Next, magnesium-dependent phosphatidate phosphatase catalyzes the conversion of phosphatidic acid into diacylglycerol. Last, the enzyme diacylglycerol O-acyltransferase synthesizes triacylglycerol from diacylglycerol and a fatty acyl-CoA.

## Proteins
Glycerol-3-phosphate dehydrogenase [NAD(+)], cytoplasmic (GPD1, Q5EA88); Dihydroxyacetone phosphate acyltransferase (GNPAT, A4IF87); Lipin 1 (LPIN1, E1BPE8); Diacylglycerol O-acyltransferase 1 (DGAT1, Q8MK44); 1-acyl-sn-glycerol-3-phosphate acyltransferase alpha (AGPAT1, Q95JH2)

## Metabolites
Coenzyme A; DG(18:1(9Z)/20:5(5Z,8Z,11Z,14Z,17Z)/0:0); Dihydroxyacetone phosphate; Eicosapentaenoyl-CoA; Glycerol 3-phosphate; Hydrogen Ion; LPA(18:1(9Z)/0:0); NAD; NADH; Oleoyl-CoA; PA(18:1(9Z)/20:5(5Z,8Z,11Z,14Z,17Z)); Phosphate; TG(18:1(9Z)/20:5(5Z,8Z,11Z,14Z,17Z)/24:0); Tetracosanoyl-CoA; Water

## Reactions and transport
1. NADH + Dihydroxyacetone phosphate + Hydrogen Ion => NAD + Glycerol 3-phosphate; enzyme: Glycerol-3-phosphate dehydrogenase [NAD(+)], cytoplasmic (GPD1)
2. Oleoyl-CoA + Glycerol 3-phosphate => Coenzyme A + LPA(18:1(9Z)/0:0); enzyme: Dihydroxyacetone phosphate acyltransferase (GNPAT)
3. Transport: LPA(18:1(9Z)/0:0) [Mitochondrial Outer Membrane] => LPA(18:1(9Z)/0:0) [Endoplasmic Reticulum Membrane]
4. Eicosapentaenoyl-CoA + LPA(18:1(9Z)/0:0) => Coenzyme A + PA(18:1(9Z)/20:5(5Z,8Z,11Z,14Z,17Z)); enzyme: 1-acyl-sn-glycerol-3-phosphate acyltransferase alpha (AGPAT1)
5. PA(18:1(9Z)/20:5(5Z,8Z,11Z,14Z,17Z)) + Water => DG(18:1(9Z)/20:5(5Z,8Z,11Z,14Z,17Z)/0:0) + Phosphate; enzyme: Lipin 1 (LPIN1)
6. Tetracosanoyl-CoA + DG(18:1(9Z)/20:5(5Z,8Z,11Z,14Z,17Z)/0:0) => Coenzyme A + TG(18:1(9Z)/20:5(5Z,8Z,11Z,14Z,17Z)/24:0); enzyme: Diacylglycerol O-acyltransferase 1 (DGAT1)

## Linked pathways
Glycolysis via Dihydroxyacetone phosphate

Pathway: De Novo Triacylglycerol Biosynthesis TG(18:1(9Z)/20:5(5Z,8Z,11Z,14Z,17Z)/24:0) (SMP0075333, PW076349)